One subsystem of model_spneumoniaeR6 (BioSystemsUM/biomeneco), a genome-scale metabolic model of an organism or community that the file does not name: 7 reactions and 9 genes.

- 2-Oxoglutarate + H+ + NH3 + NADPH -> H2O + NADP+ + L-Glutamate in the inlasmic. 2-Oxoglutarate+NH3+NADPH+H+=>L-Glutamate+NADP++H2O (EC 1.4.1.13, 1.4.1.3, 1.4.1.4), encoded by gdhA [spr1181]. KEGG R00248.
- NH3 + ATP + L-Glutamate -> L-Glutamine + Orthophosphate + ADP in the inlasmic. ATP+L-Glutamate+NH3=>ADP+Orthophosphate+L-Glutamine (EC 6.3.1.2), encoded by glnA [spr0444]. KEGG R00253.
- NH3 + L-Glutamate -> H2O + L-Glutamine in the inlasmic. L-Glutamate+NH3=>L-Glutamine+H2O (EC 1.4.1.13, 1.4.7.1, 3.5.1.2, 3.5.1.38, 6.3.5.4, 6.3.5.5), encoded by spr0789 or carA [spr1154] or carB [spr1153]. KEGG R00256.
- NH3 + ATP + CO2 -> ADP + Carbamoyl phosphate in the inlasmic. ATP+NH3+CO2=>ADP+Carbamoylphosphate (EC 2.7.2.2), encoded by arcC [spr1958]. KEGG R00150.
- Tetrahydrofolate + Glycine + NAD+ -> NADH + H+ + NH3 + 5,10-Methylenetetrahydrofolate + CO2 in the inlasmic. Glycine+Tetrahydrofolate+NAD+=>5,10-Methylenetetrahydrofolate+NH3+CO2+NADH+H+ (EC 1.4.4.2, 1.8.1.4, 2.1.2.10), encoded by acoL [spr1048]. KEGG R01221.
- H2O + L-Asparagine -> L-Aspartate + NH3 in the inlasmic. L-Asparagine+H2O=>L-Aspartate+NH3 (EC 3.5.1.1, 3.5.1.38, 3.5.5.4), encoded by ansB [spr1812]. KEGG R00485.
- L-Aspartate + NH3 + ATP -> AMP + L-Asparagine + Diphosphate in the inlasmic. ATP+L-Aspartate+NH3=>AMP+Diphosphate+L-Asparagine (EC 6.3.1.1, 6.3.5.4), encoded by asnA [spr1785]. KEGG R00483.

Genes: gdhA, arcC, ansB, acoL, glnA, spr0789, carA, carB, asnA

Subsystem: Nitrogen metabolism